molybdenum cofactor biosynthesis in an organism or community that the file does not name
Subsystem of bin38.mdl (vicru93/Community-scale-metabolic-modelling-in-AD), a genome-scale metabolic model of an organism or community that the file does not name. It holds 3 reactions and 6 genes.
The model file names no subsystems; reactions are grouped by the subsystem or pathway that their identifiers have in BiGG, VMH, KEGG or MetaCyc, so a group may be only a fragment of its pathway.

reaction | equation | compartment | EC | gene rule | PMID
rxn45996_c0: [c0] | H2O + (8S)-3',8-cyclo-7,8-dihydroguanosine 5'-triphosphate ⇌ PPi + 8-amino-2,12,12-trihydroxy-4,4a,5a,6,9,10,11,11a,12,12a-decahydro-[1,3,2]dioxaphosphinino[4',5':5,6]pyrano[3,2-g]pteridine 2-oxide | cytosol | 4.6.1.17 | bin38.fa_assembly.RAST.CDS.2972 and bin38.fa_assembly.RAST.CDS.2972_mRNA | -
rxn21729_c0: adenylyltransferase and sulfurtransferase MOCS3 | PPi + Carboxyadenylated-MPT-synthases → ATP + MPT-Synthases [c0] | cytosol | 2.7.7.80 | bin38.fa_assembly.RAST.CDS.1940 and bin38.fa_assembly.RAST.CDS.1940_mRNA | -
rxn16583_c0: adenylyl-molybdopterin:molybdate molybdate transferase (AMP-forming) | H+ + Molybdate + 5'-O-{[({[(5aR,8R,9aR)-2-amino-4-oxo-6-sulfanyl-7-sulfido-3,5,5a,8,9a,10-hexahydro-4H-pyrano[3,2-g]pteridin-8-yl]methoxy}phosphinato)oxy]phosphinato}adenosine → H2O + AMP + Mo-molybdopterin | cytosol | 2.10.1.1 | bin38.fa_assembly.RAST.CDS.2973_mRNA and bin38.fa_assembly.RAST.CDS.2973 | -